Acarbose and validamycin biosynthesis - Lacticaseibacillus paracasei LOCK919
KEGG pathway lcl00525
Organism: Lacticaseibacillus paracasei LOCK919 (Prokaryotes > Bacteria > Bacilli > Lacticaseibacillus)
Genes are placed on KEGG's reference pathway by orthology. The organism may not use every step.
Class: Metabolism > Biosynthesis of other secondary metabolites

Reactions:
  D-Glucose 1-phosphate => dTDP-glucose. dTTP + D-Glucose 1-phosphate <=> Diphosphate + dTDP-glucose (R02328, EC 2.7.7.24). Catalysed by glucose-1-phosphate thymidylyltransferase: LOCK919_2220.
  dTDP-glucose => dTDP-4-oxo-6-deoxy-D-glucose. dTDP-glucose <=> dTDP-4-oxo-6-deoxy-D-glucose + H2O (R06513, EC 4.2.1.46). Catalysed by dTDP-glucose 4,6-dehydratase: LOCK919_2218.
